AGORA2 Streptococcus agalactiae MRI Z1 012: Fatty acid biosynthesis
Organism: Streptococcus agalactiae MRI Z1 012
3 reactions and 1 gene.

1. 3-Hydroxy-OPC4-CoA :NAD+ Oxidoreductase (HOPC4OR)
   3-Hydroxy-OPC4-CoA + NAD+ <=> 3-Oxo-OPC4-CoA + H+ + NADH  (cytosol)
   Genes: SAG0139_RS111140

2. 3-Hydroxy-OPC6-CoA:NAD+ Oxidoreductase (HOPC6OR)
   3-Hydroxy-OPC6-CoA + NAD+ <=> 3-Oxo-OPC6-CoA + H+ + NADH  (cytosol)
   Genes: SAG0139_RS111140

3. 3-Hydroxy-OPC8-CoA:NAD+ Oxidoreductase (HOPC8OR)
   3-Hydroxy-OPC8-CoA + NAD+ <=> 3-Oxo-OPC8-CoA + H+ + NADH  (cytosol)
   Genes: SAG0139_RS111140